A KEGG organism pathway
Organism: Desulfomarina profundi (Prokaryotes > Bacteria > Thermodesulfobacteriota > Desulfomarina)
Derived from the reference map by orthology, which does not show that the pathway is active here.
Only part of this genome's gene assignments is listed here. (part 2 of 2)

[Reaction sequence 12 (genes listed for only part of it)]
8) Coproporphyrinogen III => Protoporphyrinogen IX. Reaction R03220 or R06895.
9) Protoporphyrinogen IX => Protoporphyrin. Reaction R03222 or R09489 or R12605.
10) Protoporphyrin => Heme. Protoporphyrin + Fe2+ <=> Heme + 2 H+ (R00310, EC 4.98.1.1). Catalysed by protoporphyrin/coproporphyrin ferrochelatase: DGMP_03710.

[Reaction sequence 13]
1) L-Glutamine => Carbamoyl phosphate. 2 ATP + L-Glutamine + HCO3- + H2O <=> 2 ADP + Orthophosphate + L-Glutamate + Carbamoyl phosphate (R00575, EC 6.3.5.5). Catalysed by carbamoyl-phosphate synthase large subunit: carB (DGMP_25930); carbamoyl-phosphate synthase small subunit: carA (DGMP_25920).
2) Carbamoyl phosphate => N-Carbamoyl-L-aspartate. Carbamoyl phosphate + L-Aspartate <=> Orthophosphate + N-Carbamoyl-L-aspartate (R01397, EC 2.1.3.2). Catalysed by aspartate carbamoyltransferase catalytic subunit: pyrB (DGMP_29760).
3) N-Carbamoyl-L-aspartate => (S)-Dihydroorotate. (S)-Dihydroorotate + H2O <=> N-Carbamoyl-L-aspartate (R01993, EC 3.5.2.3). Catalysed by dihydroorotase: pyrC (DGMP_29750).
4) (S)-Dihydroorotate => Orotate. (S)-Dihydroorotate + Fumarate <=> Orotate + Succinate (R01867, EC 1.3.98.1). Catalysed by dihydroorotate dehydrogenase (fumarate): DGMP_36840. Alternatively: (S)-Dihydroorotate + NAD+ <=> Orotate + H+ + NADH (R01869, EC 1.3.1.14). Catalysed by dihydroorotate dehydrogenase electron transfer subunit: DGMP_24990, DGMP_25000; dihydroorotate dehydrogenase (NAD+) catalytic subunit: pyrD (DGMP_24980).
5) Orotate + 5-Phospho-alpha-D-ribose 1-diphosphate => Orotidine 5'-phosphate. Orotidine 5'-phosphate + Diphosphate <=> Orotate + 5-Phospho-alpha-D-ribose 1-diphosphate (R01870, EC 2.4.2.10). Catalysed by orotate phosphoribosyltransferase: pyrE (DGMP_12060).
6) Orotidine 5'-phosphate => UMP. Orotidine 5'-phosphate <=> UMP + CO2 (R00965, EC 4.1.1.23). Catalysed by orotidine-5'-phosphate decarboxylase: pyrF (DGMP_33490).

[Reaction sequence 14 (genes listed for only part of it)]
1) Uroporphyrinogen III => Precorrin 2. Reaction R03194 (DGMP_28260), as in step 1 of reaction sequence 9.
2) Precorrin 2 => Precorrin 3A. S-Adenosyl-L-methionine + Precorrin 2 <=> S-Adenosyl-L-homocysteine + Precorrin 3A + H+ (R03948, EC 2.1.1.130). Catalysed by precorrin-2/cobalt-factor-2 C20-methyltransferase: cbiL.
3) Precorrin 3A => Precorrin 3B. Reaction R05217.
4) Precorrin 3B => Precorrin 4. S-Adenosyl-L-methionine + Precorrin 3B <=> S-Adenosyl-L-homocysteine + Precorrin 4 (R05180, EC 2.1.1.131). Catalysed by precorrin-3B C17-methyltransferase / cobalt-factor III methyltransferase: DGMP_11820.
5) Precorrin 4 => Precorrin 5. S-Adenosyl-L-methionine + Precorrin 4 <=> S-Adenosyl-L-homocysteine + Precorrin 5 (R05181, EC 2.1.1.133). Catalysed by precorrin-4/cobalt-precorrin-4 C11-methyltransferase: DGMP_11840.
6) Precorrin 5 => Precorrin 6X. Reaction R05219.
7) Precorrin 6X => Precorrin 6Y. Reaction R05150.
8) Precorrin 6Y => Precorrin 8X. 2 S-Adenosyl-L-methionine + Precorrin 6Y <=> 2 S-Adenosyl-L-homocysteine + Precorrin 8X + CO2 (R05149, EC 2.1.1.132). Catalysed by precorrin-6B C5,15-methyltransferase / cobalt-precorrin-6B C5,C15-methyltransferase: DGMP_11850.
9) Precorrin 8X <=> Hydrogenobyrinate (R05177, EC 5.4.99.61). Catalysed by precorrin-8X/cobalt-precorrin-8 methylmutase: cbiC.
10) Hydrogenobyrinate => Hydrogenobyrinate a,c diamide. Hydrogenobyrinate + 2 L-Glutamine + 2 ATP + 2 H2O <=> Hydrogenobyrinate a,c diamide + 2 Orthophosphate + 2 L-Glutamate + 2 ADP (R05224, EC 6.3.5.9). Catalysed by cobyrinic acid a,c-diamide synthase: cobB, cbiA.
11) Hydrogenobyrinate a,c diamide => Cob(II)yrinate a,c diamide. Reaction R05227.

[Reaction sequence 15 (genes listed for only part of it)]
1) D-Erythrose 4-phosphate <=> 4-Phospho-D-erythronate. D-Erythrose 4-phosphate + NAD+ + H2O <=> 4-Phospho-D-erythronate + NADH + H+ (R01825, EC 1.2.1.72). Catalysed by D-erythrose 4-phosphate dehydrogenase: epd (DGMP_12090).
2) 4-Phospho-D-erythronate <=> 2-Oxo-3-hydroxy-4-phosphobutanoate. Reaction R04210.
3) 2-Oxo-3-hydroxy-4-phosphobutanoate <=> O-Phospho-4-hydroxy-L-threonine. O-Phospho-4-hydroxy-L-threonine + 2-Oxoglutarate <=> 2-Oxo-3-hydroxy-4-phosphobutanoate + L-Glutamate (R05085, EC 2.6.1.52). Catalysed by phosphoserine aminotransferase: DGMP_14750.
4) O-Phospho-4-hydroxy-L-threonine => 2-Amino-3-oxo-4-phosphonooxybutyrate. O-Phospho-4-hydroxy-L-threonine + NAD+ <=> 2-Amino-3-oxo-4-phosphonooxybutyrate + NADH + H+ (R05681, EC 1.1.1.262). Catalysed by 4-hydroxythreonine-4-phosphate dehydrogenase: pdxA (DGMP_10560).
5) 2-Amino-3-oxo-4-phosphonooxybutyrate => 3-Amino-2-oxopropyl phosphate. 2-Amino-3-oxo-4-phosphonooxybutyrate <=> 3-Amino-2-oxopropyl phosphate + CO2 (R07406, EC 1.1.1.262). Catalysed by 4-hydroxythreonine-4-phosphate dehydrogenase: pdxA.
6) 3-Amino-2-oxopropyl phosphate => Pyridoxine phosphate. 3-Amino-2-oxopropyl phosphate + 1-Deoxy-D-xylulose 5-phosphate <=> Pyridoxine phosphate + Orthophosphate + 2 H2O (R05838, EC 2.6.99.2). Catalysed by pyridoxine 5-phosphate synthase: DGMP_17420.
7) Pyridoxine phosphate => Pyridoxal phosphate. Pyridoxine phosphate + Oxygen <=> Hydrogen peroxide + Pyridoxal phosphate (R00278, EC 1.4.3.5). Catalysed by pyridoxamine 5'-phosphate oxidase: pdxH (DGMP_20250).

[Reaction sequence 16 (genes listed for only part of it)]
1) Sulfur-carrier protein => Adenylyl-[sulfur-carrier protein]. Sulfur-carrier protein + ATP <=> Adenylyl-[sulfur-carrier protein] + Diphosphate (R07459, EC 2.7.7.73). Catalysed by sulfur carrier protein ThiS adenylyltransferase: DGMP_34630.
2) Adenylyl-[sulfur-carrier protein] => Thiocarboxy-[sulfur-carrier protein]. Reaction R07461.
3) New starting compound: L-Tyrosine => Iminoglycine. L-Tyrosine + S-Adenosyl-L-methionine + Reduced acceptor <=> Iminoglycine + 4-Cresol + 5'-Deoxyadenosine + L-Methionine + Acceptor (R10246, EC 4.1.99.19). Catalysed by 2-iminoacetate synthase: DGMP_34640.
4) 1-Deoxy-D-xylulose 5-phosphate + Iminoglycine + Thiocarboxy-[sulfur-carrier protein] => 2-[(2R,5Z)-2-Carboxy-4-methylthiazol-5(2H)-ylidene]ethyl phosphate. 1-Deoxy-D-xylulose 5-phosphate + Iminoglycine + Thiocarboxy-[sulfur-carrier protein] <=> 2-[(2R,5Z)-2-Carboxy-4-methylthiazol-5(2H)-ylidene]ethyl phosphate + Sulfur-carrier protein + 2 H2O (R10247, EC 2.8.1.10). Catalysed by thiazole synthase: thiG (DGMP_34660).
5) 2-[(2R,5Z)-2-Carboxy-4-methylthiazol-5(2H)-ylidene]ethyl phosphate => 2-(2-Carboxy-4-methylthiazol-5-yl)ethyl phosphate. Reaction R09977.
6) New starting compound: Aminoimidazole ribotide => 4-Amino-2-methyl-5-(phosphooxymethyl)pyrimidine. Aminoimidazole ribotide + S-Adenosyl-L-methionine <=> 4-Amino-2-methyl-5-(phosphooxymethyl)pyrimidine + 5'-Deoxyadenosine + L-Methionine + Formate + CO (R03472, EC 4.1.99.17). Catalysed by phosphomethylpyrimidine synthase: thiC_2 (DGMP_34610).
7) 4-Amino-2-methyl-5-(phosphooxymethyl)pyrimidine => 4-Amino-5-hydroxymethyl-2-methylpyrimidine diphosphate. Reaction R04509.
8) 4-Amino-5-hydroxymethyl-2-methylpyrimidine diphosphate + 2-(2-Carboxy-4-methylthiazol-5-yl)ethyl phosphate => Thiamin monophosphate. 4-Amino-5-hydroxymethyl-2-methylpyrimidine diphosphate + 2-(2-Carboxy-4-methylthiazol-5-yl)ethyl phosphate <=> Thiamin monophosphate + Diphosphate + CO2 (R10712, EC 2.5.1.3). Catalysed by thiamine-phosphate pyrophosphorylase: DGMP_34620.
9) Thiamin monophosphate => Thiamin diphosphate. Reaction R00617.

[Reaction sequence 17 (genes listed for only part of it)]
1) L-Valine <=> 3-Methyl-2-oxobutanoic acid. L-Valine + 2-Oxoglutarate <=> 3-Methyl-2-oxobutanoic acid + L-Glutamate (R01214, EC 2.6.1.42). Catalysed by branched-chain amino acid aminotransferase: ilvK (DGMP_30140).
2) 3-Methyl-2-oxobutanoic acid => 2-Dehydropantoate. 5,10-Methylenetetrahydrofolate + 3-Methyl-2-oxobutanoic acid + H2O <=> Tetrahydrofolate + 2-Dehydropantoate (R01226, EC 2.1.2.11). Catalysed by 3-methyl-2-oxobutanoate hydroxymethyltransferase: panB (DGMP_06940).
3) 2-Dehydropantoate => (R)-Pantoate. (R)-Pantoate + NADP+ <=> 2-Dehydropantoate + NADPH + H+ (R02472, EC 1.1.1.169). Catalysed by 2-dehydropantoate 2-reductase: panE (DGMP_02650), DGMP_05270.
4) New starting compound: L-Aspartate => beta-Alanine. Reaction R00489.
5) (R)-Pantoate + beta-Alanine => Pantothenate. ATP + (R)-Pantoate + beta-Alanine <=> AMP + Diphosphate + Pantothenate (R02473, EC 6.3.2.1). Catalysed by pantoate--beta-alanine ligase: panC (DGMP_38850).

[Reaction sequence 18 (genes listed for only part of it)]
1) Tetrahydrofolate => 5,10-Methylenetetrahydrofolate. Reaction R00945.
2) 5,10-Methylenetetrahydrofolate <=> 5,10-Methenyltetrahydrofolate. 5,10-Methylenetetrahydrofolate + NADP+ <=> 5,10-Methenyltetrahydrofolate + NADPH (R01220, EC 1.5.1.5). Catalysed by methylenetetrahydrofolate dehydrogenase (NADP+) / methenyltetrahydrofolate cyclohydrolase: DGMP_17550.
3) 5,10-Methenyltetrahydrofolate <=> 10-Formyltetrahydrofolate. 5,10-Methenyltetrahydrofolate + H2O <=> 10-Formyltetrahydrofolate + H+ (R01655, EC 3.5.4.9). Catalysed by methylenetetrahydrofolate dehydrogenase (NADP+) / methenyltetrahydrofolate cyclohydrolase: DGMP_17550.
4) 10-Formyltetrahydrofolate => Tetrahydrofolate. Tetrahydrofolate + Formate + ATP <=> ADP + Orthophosphate + 10-Formyltetrahydrofolate (R00943, EC 6.3.4.3). Catalysed by formate--tetrahydrofolate ligase: fhs (DGMP_17540).

[Reaction sequence 19 (genes listed for only part of it)]
1) Siroheme => 12,18-Didecarboxysiroheme. Reaction R12000.
2) 12,18-Didecarboxysiroheme <=> Fe-coproporphyrin III (R12001). Catalysed by Fe-coproporphyrin III synthase: DGMP_16780.
3) Fe-coproporphyrin III => Heme. Fe-coproporphyrin III + 2 S-Adenosyl-L-methionine <=> Heme + 2 CO2 + 2 5'-Deoxyadenosine + 2 L-Methionine (R12002, EC 1.3.98.6). Catalysed by AdoMet-dependent heme synthase: DGMP_25760.

[Further reactions]
  1,4-Dihydroxy-2-naphthoate + all-trans-Polyprenyl diphosphate => Demethylmenaquinol. all-trans-Polyprenyl diphosphate + 1,4-Dihydroxy-2-naphthoate <=> Demethylmenaquinol + Diphosphate + CO2 (R10757, EC 2.5.1.74). Catalysed by 1,4-dihydroxy-2-naphthoate polyprenyltransferase: menA (DGMP_33600).
  Demethylmenaquinol => Menaquinol. Demethylmenaquinol + S-Adenosyl-L-methionine <=> Menaquinol + S-Adenosyl-L-homocysteine (R09736, EC 2.1.1.163). Catalysed by demethylmenaquinone methyltransferase / 2-methoxy-6-polyprenyl-1,4-benzoquinol methylase: menG (DGMP_18270).
  4-Hydroxybenzoate + all-trans-Polyprenyl diphosphate => 4-Hydroxy-3-polyprenylbenzoate. all-trans-Polyprenyl diphosphate + 4-Hydroxybenzoate <=> 4-Hydroxy-3-polyprenylbenzoate + Diphosphate (R05000, EC 2.5.1.39). Catalysed by 4-hydroxybenzoate polyprenyltransferase: DGMP_16130.
  4-Hydroxy-3-polyprenylbenzoate => 2-Polyprenylphenol. 2-Polyprenylphenol + CO2 <=> 4-Hydroxy-3-polyprenylbenzoate (R04985, EC 4.1.1.98). Catalysed by flavin prenyltransferase: ubiX (DGMP_16140).
  2-Methoxy-6-all-trans-polyprenyl-1,4-benzoquinol => 5-Methoxy-2-methyl-3-(all-trans-polyprenyl)benzene-1,4-diol. S-Adenosyl-L-methionine + 2-Methoxy-6-all-trans-polyprenyl-1,4-benzoquinol <=> S-Adenosyl-L-homocysteine + 5-Methoxy-2-methyl-3-(all-trans-polyprenyl)benzene-1,4-diol (R09737, EC 2.1.1.201). Catalysed by demethylmenaquinone methyltransferase / 2-methoxy-6-polyprenyl-1,4-benzoquinol methylase: menG.
  Coproporphyrin III => Fe-coproporphyrin III. Fe-coproporphyrin III + 2 H+ <=> Coproporphyrin III + Fe2+ (R11329, EC 4.99.1.9). Catalysed by protoporphyrin/coproporphyrin ferrochelatase: DGMP_03710.
  D-Mannose 1-phosphate => GDP-mannose. GTP + D-Mannose 1-phosphate <=> Diphosphate + GDP-mannose (R00885, EC 2.7.7.13). Catalysed by mannose-1-phosphate guanylyltransferase: DGMP_12310.
  6-(Hydroxymethyl)-7,8-dihydropterin => Dihydropteroate. 6-(Hydroxymethyl)-7,8-dihydropterin + 4-Aminobenzoate <=> Dihydropteroate + H2O (R03066, EC 2.5.1.15). Catalysed by dihydropteroate synthase: DGMP_25950.
  6-Hydroxymethyl-7,8-dihydropterin diphosphate => Dihydropteroate. 6-Hydroxymethyl-7,8-dihydropterin diphosphate + 4-Aminobenzoate <=> Diphosphate + Dihydropteroate (R03067, EC 2.5.1.15). Catalysed by dihydropteroate synthase: DGMP_25950.
  Dihydropteroate => Dihydrofolate. ATP + Dihydropteroate + L-Glutamate <=> ADP + Orthophosphate + Dihydrofolate (R02237, EC 6.3.2.12, 6.3.2.17). Catalysed by dihydrofolate synthase / folylpolyglutamate synthase: folC (DGMP_07410).
  Dihydrofolate <=> Tetrahydrofolate. Tetrahydrofolate + NAD+ <=> Dihydrofolate + NADH + H+ (R00936, EC 1.5.1.3). Catalysed by dihydrofolate reductase: DGMP_37170.
  Dihydrofolate <=> Tetrahydrofolate. Tetrahydrofolate + NADP+ <=> Dihydrofolate + NADPH + H+ (R00939, EC 1.5.1.3). Catalysed by dihydrofolate reductase: DGMP_37170.
  D-Glucose 1-phosphate => UDP-glucose. UTP + D-Glucose 1-phosphate <=> Diphosphate + UDP-glucose (R00289, EC 2.7.7.9). Catalysed by UTP--glucose-1-phosphate uridylyltransferase: gtaB1 (DGMP_15750).
  UDP-glucose => UDP-glucuronate. UDP-glucose + H2O + 2 NAD+ <=> UDP-glucuronate + 2 NADH + 2 H+ (R00286, EC 1.1.1.22). Catalysed by UDPglucose 6-dehydrogenase: DGMP_07640.
  D-Glucuronate => L-Gulonate. L-Gulonate + NADP+ <=> D-Glucuronate + NADPH + H+ (R01481, EC 1.1.1.2). Catalysed by alcohol dehydrogenase (NADP+): DGMP_19790.
  Thiamine => Thiamin diphosphate. ATP + Thiamine <=> AMP + Thiamin diphosphate (R00619, EC 2.7.6.2). Catalysed by thiamine pyrophosphokinase: DGMP_25510.
  GTP => (8S)-3',8-Cyclo-7,8-dihydroguanosine 5'-triphosphate. GTP + S-Adenosyl-L-methionine + Reduced acceptor <=> (8S)-3',8-Cyclo-7,8-dihydroguanosine 5'-triphosphate + 5'-Deoxyadenosine + L-Methionine + Acceptor (R09394, EC 4.1.99.22). Catalysed by GTP 3',8-cyclase: moaA (DGMP_14480).
  (8S)-3',8-Cyclo-7,8-dihydroguanosine 5'-triphosphate => Precursor Z. (8S)-3',8-Cyclo-7,8-dihydroguanosine 5'-triphosphate + H2O <=> Precursor Z + Diphosphate (R11372, EC 4.6.1.17). Catalysed by cyclic pyranopterin monophosphate synthase: DGMP_16720.
  Adenylated molybdopterin => Molybdoenzyme molybdenum cofactor. Adenylated molybdopterin + Molybdate <=> Molybdoenzyme molybdenum cofactor + AMP + H2O (R09735, EC 2.10.1.1). Catalysed by molybdopterin molybdotransferase: moeA1 (DGMP_01370), DGMP_09810, DGMP_09820.
  8-Amino-7-(carboxyamino)nonanoate => Dethiobiotin. 8-Amino-7-(carboxyamino)nonanoate + ATP <=> Dethiobiotin + ADP + Orthophosphate (R12934, EC 6.3.3.3). Catalysed by dethiobiotin synthetase: bioD.
  gamma-L-Glutamyl-L-cysteine => Glutathione. ATP + gamma-L-Glutamyl-L-cysteine + Glycine <=> ADP + Orthophosphate + Glutathione (R00497, EC 6.3.2.3). Catalysed by glutathione synthase: DGMP_28140.
  Chorismate => 4-Amino-4-deoxychorismate. Chorismate + L-Glutamine <=> 4-Amino-4-deoxychorismate + L-Glutamate (R01716, EC 2.6.1.85). Catalysed by para-aminobenzoate synthetase / 4-amino-4-deoxychorismate lyase: DGMP_07240.
  4-Amino-4-deoxychorismate => 4-Aminobenzoate. 4-Amino-4-deoxychorismate <=> 4-Aminobenzoate + Pyruvate (R05553, EC 4.1.3.38). Catalysed by para-aminobenzoate synthetase / 4-amino-4-deoxychorismate lyase: DGMP_07240.
  Phylloquinone => Phylloquinol. Phylloquinone + NADH + H+ <=> Phylloquinol + NAD+ (R03816, EC 1.6.5.2). Catalysed by NAD(P)H dehydrogenase (quinone): DGMP_07790.
  Heme => Heme O. Heme + H2O + trans,trans-Farnesyl diphosphate <=> Heme O + Diphosphate (R07411, EC 2.5.1.141). Catalysed by heme o synthase: ctaB (DGMP_07880).
  GTP => 7,8-Dihydroneopterin 3'-triphosphate. GTP + H2O <=> 7,8-Dihydroneopterin 3'-triphosphate + Formate (R00424, EC 3.5.4.16). Catalysed by GTP cyclohydrolase IB: folE2_1 (DGMP_09890), folE2_2 (DGMP_16680).
  7,8-Dihydroneopterin 3'-triphosphate => 6-Pyruvoyltetrahydropterin. 7,8-Dihydroneopterin 3'-triphosphate <=> 6-Pyruvoyltetrahydropterin + Triphosphate (R04286, EC 4.2.3.12). Catalysed by 6-pyruvoyltetrahydropterin/6-carboxytetrahydropterin synthase: queD (DGMP_15000).
  4-Methyl-5-(2-phosphooxyethyl)thiazole + 4-Amino-5-hydroxymethyl-2-methylpyrimidine diphosphate => Thiamin monophosphate. 4-Amino-5-hydroxymethyl-2-methylpyrimidine diphosphate + 4-Methyl-5-(2-phosphooxyethyl)thiazole <=> Diphosphate + Thiamin monophosphate (R03223, EC 2.5.1.3). Catalysed by thiamine-phosphate pyrophosphorylase: DGMP_34620.
  Menaquinone => Menaquinol. Menaquinone + H+ + NADH <=> Menaquinol + NAD+ (R02964, EC 1.6.5.2). Catalysed by NAD(P)H dehydrogenase (quinone): DGMP_07790.
  6-Hydroxymethyl-7,8-dihydropterin diphosphate => N-[(7,8-Dihydropterin-6-yl)methyl]-4-(beta-D-ribofuranosyl)aniline 5'-phosphate. 6-Hydroxymethyl-7,8-dihydropterin diphosphate + 4-(beta-D-Ribofuranosyl)aniline 5'-phosphate <=> N-[(7,8-Dihydropterin-6-yl)methyl]-4-(beta-D-ribofuranosyl)aniline 5'-phosphate + Diphosphate (R10339, EC 2.5.1.105). Catalysed by 7,8-dihydropterin-6-yl-methyl-4-(beta-D-ribofuranosyl)aminobenzene 5'-phosphate synthase: DGMP_30280.
  Dihydrofolate <=> Folate. Dihydrofolate + NAD+ <=> Folate + NADH + H+ (R02235, EC 1.5.1.3). Catalysed by dihydrofolate reductase: DGMP_37170.
  Folate => Tetrahydrofolate. Tetrahydrofolate + 2 NAD+ <=> Folate + 2 NADH + 2 H+ (R00937, EC 1.5.1.3). Catalysed by dihydrofolate reductase: DGMP_37170.
  Tetrahydrofolate <=> THF-L-glutamate. ATP + Tetrahydrofolate + L-Glutamate <=> ADP + Orthophosphate + THF-L-glutamate (R00942, EC 6.3.2.17). Catalysed by dihydrofolate synthase / folylpolyglutamate synthase: folC.
  Folate => Tetrahydrofolate. Tetrahydrofolate + 2 NADP+ <=> Folate + 2 NADPH + 2 H+ (R00940, EC 1.5.1.3). Catalysed by dihydrofolate reductase: DGMP_37170.
  Dihydrofolate <=> Folate. Dihydrofolate + NADP+ <=> Folate + NADPH + H+ (R02236, EC 1.5.1.3). Catalysed by dihydrofolate reductase: DGMP_37170.
  UDP-glucuronate <=> UDP-D-galacturonate (R01385, EC 5.1.3.6). Catalysed by UDP-glucuronate 4-epimerase: DGMP_09240.
  Enzyme N6-(dihydrolipoyl)lysine <=> Enzyme N6-(lipoyl)lysine. Enzyme N6-(dihydrolipoyl)lysine + NAD+ <=> Enzyme N6-(lipoyl)lysine + NADH + H+ (R07618, EC 1.8.1.4). Catalysed by dihydrolipoyl dehydrogenase: lpdA_1 (DGMP_02010), lpdA_2 (DGMP_30430).
  L-Methionine => S-Adenosyl-L-methionine. Orthophosphate + Diphosphate + S-Adenosyl-L-methionine <=> ATP + L-Methionine + H2O (R00177, EC 2.5.1.6). Catalysed by S-adenosylmethionine synthetase: metK (DGMP_00460).
  Cob(I)alamin => Cobamide coenzyme. ATP + Cob(I)alamin <=> Triphosphate + Cobamide coenzyme (R01492, EC 2.5.1.17). Catalysed by cob(I)alamin adenosyltransferase: cobA_1, cobA_2.
  L-Cysteine => [Enzyme]-S-sulfanylcysteine. [Enzyme]-cysteine + L-Cysteine <=> [Enzyme]-S-sulfanylcysteine + L-Alanine (R07460, EC 2.8.1.7). Catalysed by cysteine desulfurase: DGMP_15940.
  7,8-Dihydrobiopterin => Tetrahydrobiopterin. Tetrahydrobiopterin + NADP+ <=> 7,8-Dihydrobiopterin + NADPH + H+ (R11765, EC 1.5.1.3). Catalysed by dihydrofolate reductase: DGMP_37170.
  THF-polyglutamate <=> THF-polyglutamate. ATP + THF-polyglutamate(n) + L-Glutamate <=> ADP + Orthophosphate + THF-polyglutamate(n+1) (R04241, EC 6.3.2.17). Catalysed by dihydrofolate synthase / folylpolyglutamate synthase: folC.

[Other genes on the map]
  DGMP_35800: 2-amino-4-hydroxy-6-hydroxymethyldihydropteridine diphosphokinase [K00950; EC 2.7.6.3]

The pathway described above: Biosynthesis of cofactors - Desulfomarina profundi
KEGG pathway dbk01240

[Modules complete in this genome]
  Adenine ribonucleotide biosynthesis, IMP => ADP,ATP (M00049)
  Pyrimidine ribonucleotide biosynthesis, UMP => UDP/UTP,CDP/CTP (M00052)
  NAD biosynthesis, aspartate => quinolinate => NAD (M00115)
  Coenzyme A biosynthesis, pantothenate => CoA (M00120)
  Biotin biosynthesis, pimeloyl-ACP/CoA => biotin (M00123)
  Pimeloyl-ACP biosynthesis, BioC-BioH pathway, malonyl-ACP => pimeloyl-ACP (M00572)
  Lipoic acid biosynthesis, plants and bacteria, octanoyl-ACP => dihydrolipoyl-E2/H (M00881)
  Menaquinone biosynthesis, futalosine pathway (M00930)
